Cholesterol metabolism in Saccharomyces cerevisiae S288C
Subsystem of AL3-h (cdanielmachado/yeast_36_strains), a genome-scale metabolic model of Saccharomyces cerevisiae S288C. It holds 5 reactions and 5 genes.
The model file names no subsystems; reactions are grouped by the subsystem or pathway that their identifiers have in BiGG, VMH, KEGG or MetaCyc, so a group may be only a fragment of its pathway.

1. Farnesyltranstransferase, EC 2.5.1.29
   Farnesyl diphosphate + Isopentenyl diphosphate → Geranylgeranyl diphosphate + Diphosphate  (cytosol)
   Genes: BTS1 [YPL069C]

2. Hydroxymethylglutaryl CoA synthase, EC 2.3.3.10
   CoA + H+ + Hydroxymethylglutaryl CoA ⇌ Acetoacetyl-CoA + Acetyl-CoA + H2O  (cytosol)
   Genes: ERG13 [YML126C]

3. Hydroxymethylglutaryl CoA synthase  mitochondrial, EC 2.3.3.10
   CoA + H+ + Hydroxymethylglutaryl CoA ⇌ Acetoacetyl-CoA + Acetyl-CoA + H2O  (mitochondria)
   Genes: ERG13 [YML126C]

4. Cytochrome P450 lanosterol 14 alpha demethylase  NADP
   2 H+ + Lanosterol + 3 NADPH + 3 O2 → 4 4 dimethylcholesta 8 14 24 trienol + Formate + 4 H2O + 3 NADP+  (cytosol)
   Genes: ERG11 [YHR007C] and NCP1 [YHR042W]

5. Squalene epoxidase  endoplasmic reticular  NADP, EC 1.14.13.132, 1.14.14.17, 1.14.99.7
   H+ + NADPH + O2 + Squalene → S Squalene 2 3 epoxide + H2O + NADP+  (endoplasmic reticulum)
   Genes: ERG1 [YGR175C] and NCP1 [YHR042W]

Genes: BTS1, ERG13, ERG11, NCP1, ERG1